Cardiolipin Biosynthesis CL(a-13:0/a-15:0/i-13:0/a-21:0) (SMP0044097, PW045001)

Organism: Homo sapiens
Category: Metabolite Pathway / Disease

Description:
Cardiolipin (CL) is an important component of the inner mitochondrial membrane where it constitutes about 20% of the total lipid composition. It is essential for the optimal function of numerous enzymes that are involved in mitochondrial energy metabolism. (Wikipedia) Cardiolipin biosynthesis occurs mainly in the mitochondria, but there also exists an alternative synthesis route for CDP-diacylglycerol that takes place in the endoplasmic reticulum. This second route may supplement this pathway. All membrane-localized enzymes are coloured dark green in the image. First, dihydroxyacetone phosphate (or glycerone phosphate) from glycolysis is used by the cytosolic enzyme glycerol-3-phosphate dehydrogenase [NAD(+)] to synthesize sn-glycerol 3-phosphate. Second, the mitochondrial outer membrane enzyme glycerol-3-phosphate acyltransferase esterifies an acyl-group to the sn-1 position of sn-glycerol 3-phosphate to form 1-acyl-sn-glycerol 3-phosphate (lysophosphatidic acid or LPA). Third, the enzyme 1-acyl-sn-glycerol-3-phosphate acyltransferase converts LPA into phosphatidic acid (PA or 1,2-diacyl-sn-glycerol 3-phosphate) by esterifying an acyl-group to the sn-2 position of the glycerol backbone. PA is then transferred to the inner mitochondrial membrane to continue cardiolipin synthesis. Fourth, magnesium-dependent phosphatidate cytidylyltransferase catalyzes the conversion of PA into CDP-diacylglycerol. Fifth, CDP-diacylglycerol--glycerol-3-phosphate 3-phosphatidyltransferase synthesizes phosphatidylglycerophosphate (PGP). Sixth, phosphatidylglycerophosphatase and protein-tyrosine phosphatase dephosphorylates PGP to form phosphatidylglycerol (PG). Last, cardiolipin synthase catalyzes the synthesis of cardiolipin by transferring a phosphatidyl group from a second CDP-diacylglycerol to PG. It requires a divalent metal cation cofactor. Newly synthesized cardiolipins undergo remodeling, a process carried out by the enzyme tafazzin. A mutated tafazzin gene disrupts this post-synthetic remodeling and causes Barth syndrome (BTHS), an X-linked human disease (PMID: 16973164). BTHS patients seem to lack acyl specificity and consequently, many potential cardiolipin species can exist (PMID: 16226238).

Reactions and transport:
1. NADH + Dihydroxyacetone phosphate + Hydrogen Ion => NAD + Glycerol 3-phosphate; catalysed by Glycerol-3-phosphate dehydrogenase [NAD(+)], cytoplasmic (GPD1)
2. Anteisotridecanoyl-CoA + Glycerol 3-phosphate => Coenzyme A + LPA(a-13:0/0:0); catalysed by Glycerol-3-phosphate acyltransferase 1, mitochondrial (GPAM)
3. Anteisopentadecanoyl-CoA + LPA(a-13:0/0:0) => Coenzyme A + PA(a-13:0/a-15:0); catalysed by 1-acyl-sn-glycerol-3-phosphate acyltransferase epsilon (AGPAT5)
4. Cytidine triphosphate + PA(a-13:0/a-15:0) => CDP-DG(a-13:0/a-15:0) + Pyrophosphate; catalysed by Phosphatidate cytidylyltransferase 2 (CDS2); EC 2.7.7.41
5. CDP-DG(a-13:0/a-15:0) + Glycerol 3-phosphate => Cytidine monophosphate + PGP(a-13:0/a-15:0); catalysed by CDP-diacylglycerol--glycerol-3-phosphate 3-phosphatidyltransferase, mitochondrial (PGS1); EC 2.7.8.5
6. Water + PGP(a-13:0/a-15:0) => PG(a-13:0/a-15:0) + Phosphate; catalysed by Phosphatidylglycerophosphatase and protein-tyrosine phosphatase 1 (PTPMT1)
7. PG(a-13:0/a-15:0) + CDP-DG(i-13:0/a-21:0) => Cytidine monophosphate + CL(a-13:0/a-15:0/i-13:0/a-21:0); catalysed by Cardiolipin synthase (CRLS1)

Linked pathways:
Glycolysis via Dihydroxyacetone phosphate

Proteins:
Phosphatidate cytidylyltransferase 2 (CDS2, O95674); Cardiolipin synthase (CRLS1, Q9UJA2); CDP-diacylglycerol--glycerol-3-phosphate 3-phosphatidyltransferase, mitochondrial (PGS1, Q32NB8); Glycerol-3-phosphate acyltransferase 1, mitochondrial (GPAM, Q9HCL2); Glycerol-3-phosphate dehydrogenase [NAD(+)], cytoplasmic (GPD1, P21695); Phosphatidylglycerophosphatase and protein-tyrosine phosphatase 1 (PTPMT1, Q8WUK0); 1-acyl-sn-glycerol-3-phosphate acyltransferase epsilon (AGPAT5, Q9NUQ2)

Metabolites:
Anteisopentadecanoyl-CoA; Anteisotridecanoyl-CoA; CDP-DG(a-13:0/a-15:0); CDP-DG(i-13:0/a-21:0); CL(a-13:0/a-15:0/i-13:0/a-21:0); Coenzyme A; Cytidine monophosphate; Cytidine triphosphate; Dihydroxyacetone phosphate; Glycerol 3-phosphate; Hydrogen Ion; LPA(a-13:0/0:0); NAD; NADH; PA(a-13:0/a-15:0); PG(a-13:0/a-15:0); PGP(a-13:0/a-15:0); Phosphate; Pyrophosphate; Water

References:
PMID 16678169, PMID 21173190, PMID 22409430, PMID 18238778, PMID 16460752, PMID 24549054, PMID 7772607, PMID 14702039, PMID 17974005